# Metabolic pathways - Staphylococcus aureus M1 (MRSA) (part 3 of 6)
KEGG pathway saum01100
Organism: Staphylococcus aureus M1 (MRSA) (Prokaryotes > Bacteria > Bacilli > Staphylococcus)
The steps and any description are KEGG's general ones. This genome's genes are matched to them by orthology.

## Fatty acid biosynthesis, initiation (module M00082, complete in this genome)
(4) Acetyl-[acyl-carrier protein] + Malonyl-[acyl-carrier protein] <=> Acetoacetyl-[acp]. Reaction R04355 (BN843_8880), as in step 1 of module M00083.
  Alternative to steps 3-4: Acetyl-CoA + Malonyl-[acyl-carrier protein] <=> Acetoacetyl-[acp]. Acetyl-CoA + Malonyl-[acyl-carrier protein] <=> Acetoacetyl-[acp] + CoA + CO2 (R10707, EC 2.3.1.180). Catalysed by 3-oxoacyl-[acyl-carrier-protein] synthase III: BN843_8870.

## UDP-L-FucNAc biosynthesis, UDP-GlcNAc => UDP-L-FucNAc (module M00923, complete in this genome)
(1) UDP-N-acetyl-alpha-D-glucosamine <=> UDP-2-acetamido-2,6-dideoxy-beta-L-arabino-hexos-4-ulose. UDP-N-acetyl-alpha-D-glucosamine <=> UDP-2-acetamido-2,6-dideoxy-beta-L-arabino-hexos-4-ulose + H2O (R09697, EC 4.2.1.115). Catalysed by UDP-N-acetylglucosamine 4,6-dehydratase: BN843_1590.
(2) UDP-2-acetamido-2,6-dideoxy-beta-L-arabino-hexos-4-ulose <=> UDP-2-acetamido-2,6-dideoxy-beta-L-lyxo-4-hexulose (R12553, EC 1.1.1.367). Catalysed by UDP-2-acetamido-2,6-beta-L-arabino-hexul-4-ose reductase: BN843_1600.
(3) UDP-2-acetamido-2,6-dideoxy-beta-L-lyxo-4-hexulose <=> UDP-2-acetamido-2,6-dideoxy-beta-L-talose. UDP-2-acetamido-2,6-dideoxy-beta-L-lyxo-4-hexulose + NADPH + H+ <=> UDP-2-acetamido-2,6-dideoxy-beta-L-talose + NADP+ (R12552, EC 1.1.1.367). Catalysed by UDP-2-acetamido-2,6-beta-L-arabino-hexul-4-ose reductase: BN843_1600.
(4) UDP-2-acetamido-2,6-dideoxy-beta-L-talose <=> UDP-N-acetyl-beta-L-fucosamine (R10676, EC 5.1.3.28). Catalysed by UDP-N-acetyl-L-fucosamine synthase: BN843_1610.

## Proline metabolism (module M00972, complete in this genome)
(1) L-Ornithine <=> L-Glutamate 5-semialdehyde. L-Ornithine + 2-Oxoglutarate <=> L-Glutamate 5-semialdehyde + L-Glutamate (R00667, EC 2.6.1.13). Catalysed by ornithine--oxo-acid transaminase: BN843_1900, BN843_8620.
(2) L-Glutamate 5-semialdehyde <=> (S)-1-Pyrroline-5-carboxylate. L-Glutamate 5-semialdehyde <=> (S)-1-Pyrroline-5-carboxylate + H2O (R03314). Non-enzymatic.
(3) (S)-1-Pyrroline-5-carboxylate <=> L-Proline. L-Proline + NAD+ <=> (S)-1-Pyrroline-5-carboxylate + NADH + H+ (R01248, EC 1.5.1.2). Catalysed by pyrroline-5-carboxylate reductase: BN843_15080. Alternatively: L-Proline + NADP+ <=> (S)-1-Pyrroline-5-carboxylate + NADPH + H+ (R01251, EC 1.5.1.2). Catalysed by pyrroline-5-carboxylate reductase: BN843_15080.
(4) L-Proline <=> (S)-1-Pyrroline-5-carboxylate. L-Proline + Quinone <=> (S)-1-Pyrroline-5-carboxylate + Hydroquinone (R01253, EC 1.5.5.2). Catalysed by proline dehydrogenase: BN843_17690.

## Thiamine salvage pathway, HMP/HET => TMP (module M00899, complete in this genome)
(1) 5-(2-Hydroxyethyl)-4-methylthiazole <=> 4-Methyl-5-(2-phosphooxyethyl)thiazole. ATP + 5-(2-Hydroxyethyl)-4-methylthiazole <=> ADP + 4-Methyl-5-(2-phosphooxyethyl)thiazole (R04448, EC 2.7.1.50). Catalysed by hydroxyethylthiazole kinase: BN843_21290.
(2) New starting compound: 4-Amino-5-hydroxymethyl-2-methylpyrimidine <=> 4-Amino-2-methyl-5-(phosphooxymethyl)pyrimidine. ATP + 4-Amino-5-hydroxymethyl-2-methylpyrimidine <=> ADP + 4-Amino-2-methyl-5-(phosphooxymethyl)pyrimidine (R03471, EC 2.7.1.49). Catalysed by hydroxymethylpyrimidine/phosphomethylpyrimidine kinase: BN843_21300.
(3) 4-Amino-2-methyl-5-(phosphooxymethyl)pyrimidine <=> 4-Amino-5-hydroxymethyl-2-methylpyrimidine diphosphate. ATP + 4-Amino-2-methyl-5-(phosphooxymethyl)pyrimidine <=> ADP + 4-Amino-5-hydroxymethyl-2-methylpyrimidine diphosphate (R04509, EC 2.7.4.7). Catalysed by hydroxymethylpyrimidine/phosphomethylpyrimidine kinase: BN843_21300.
(4) 4-Amino-5-hydroxymethyl-2-methylpyrimidine diphosphate + 4-Methyl-5-(2-phosphooxyethyl)thiazole <=> Thiamin monophosphate. 4-Amino-5-hydroxymethyl-2-methylpyrimidine diphosphate + 4-Methyl-5-(2-phosphooxyethyl)thiazole <=> Diphosphate + Thiamin monophosphate (R03223, EC 2.5.1.3). Catalysed by thiamine-phosphate pyrophosphorylase: BN843_21280.

## C10-C20 isoprenoid biosynthesis, bacteria (module M00364, complete in this genome)
(1) Dimethylallyl diphosphate + Isopentenyl diphosphate <=> Geranyl diphosphate. Dimethylallyl diphosphate + Isopentenyl diphosphate <=> Diphosphate + Geranyl diphosphate (R01658, EC 2.5.1.1). Catalysed by geranylgeranyl diphosphate synthase, type II: BN843_15270.
(2) Geranyl diphosphate + Isopentenyl diphosphate <=> trans,trans-Farnesyl diphosphate. Geranyl diphosphate + Isopentenyl diphosphate <=> Diphosphate + trans,trans-Farnesyl diphosphate (R02003, EC 2.5.1.10). Catalysed by geranylgeranyl diphosphate synthase, type II: BN843_15270.
(3) trans,trans-Farnesyl diphosphate + Isopentenyl diphosphate <=> Geranylgeranyl diphosphate. trans,trans-Farnesyl diphosphate + Isopentenyl diphosphate <=> Diphosphate + Geranylgeranyl diphosphate (R02061, EC 2.5.1.29). Catalysed by geranylgeranyl diphosphate synthase, type II: BN843_15270.

## UDP-Glc biosynthesis, Glc => UDP-Glc (module M00549, complete in this genome)
(1) alpha-D-Glucose <=> alpha-D-Glucose 6-phosphate. Reaction R01786 (BN843_15520), as in step 1 of module M00001.
(2) alpha-D-Glucose 6-phosphate <=> D-Glucose 1-phosphate. D-Glucose 1-phosphate <=> alpha-D-Glucose 6-phosphate (R00959, EC 5.4.2.2). Catalysed by phosphoglucomutase: BN843_25290.
(3) D-Glucose 1-phosphate <=> UDP-glucose. UTP + D-Glucose 1-phosphate <=> Diphosphate + UDP-glucose (R00289, EC 2.7.7.9). Catalysed by UTP--glucose-1-phosphate uridylyltransferase: BN843_25360.

## Betaine biosynthesis, choline => betaine (module M00555, complete in this genome)
(1) Choline <=> Betaine aldehyde. Choline + Acceptor <=> Betaine aldehyde + Reduced acceptor (R01025, EC 1.1.99.1). Catalysed by choline dehydrogenase: BN843_26470.
(2) Betaine aldehyde <=> Betaine. Betaine aldehyde + NAD+ + H2O <=> Betaine + NADH + 2 H+ (R02565, EC 1.2.1.8). Catalysed by betaine-aldehyde dehydrogenase: BN843_26480. Alternatively: Betaine aldehyde + NADP+ + H2O <=> Betaine + NADPH + 2 H+ (R02566, EC 1.2.1.8). Catalysed by betaine-aldehyde dehydrogenase: BN843_26480.

## Pyruvate oxidation, pyruvate => acetyl-CoA (module M00307, complete in this genome)
(1) Pyruvate + Thiamin diphosphate => 2-(alpha-Hydroxyethyl)thiamine diphosphate. Pyruvate + Thiamin diphosphate <=> 2-(alpha-Hydroxyethyl)thiamine diphosphate + CO2 (R00014, EC 1.2.4.1, 2.2.1.6). Catalysed by pyruvate dehydrogenase E1 component subunit alpha: BN843_9980; pyruvate dehydrogenase E1 component subunit beta: BN843_9990; acetolactate synthase I/II/III large subunit: BN843_20870, BN843_22490; acetolactate synthase I/III small subunit: BN843_20880.
(2) 2-(alpha-Hydroxyethyl)thiamine diphosphate + Enzyme N6-(lipoyl)lysine <=> [Dihydrolipoyllysine-residue acetyltransferase] S-acetyldihydrolipoyllysine + Thiamin diphosphate (R03270, EC 1.2.4.1). Catalysed by pyruvate dehydrogenase E1 component subunit alpha: BN843_9980; pyruvate dehydrogenase E1 component subunit beta: BN843_9990.
(3) [Dihydrolipoyllysine-residue acetyltransferase] S-acetyldihydrolipoyllysine => Acetyl-CoA + Enzyme N6-(dihydrolipoyl)lysine. Acetyl-CoA + Enzyme N6-(dihydrolipoyl)lysine <=> CoA + [Dihydrolipoyllysine-residue acetyltransferase] S-acetyldihydrolipoyllysine (R02569, EC 2.3.1.12). Catalysed by pyruvate dehydrogenase E2 component (dihydrolipoyllysine-residue acetyltransferase): BN843_10000.
  Alternative to steps 1-3: Pyruvate <=> Acetyl-CoA. Pyruvate + CoA + NAD+ <=> Acetyl-CoA + CO2 + NADH + H+ (R00209, EC 1.2.1.104). Catalysed by pyruvate dehydrogenase E1 component subunit alpha: BN843_9980; pyruvate dehydrogenase E1 component subunit beta: BN843_9990; dihydrolipoyl dehydrogenase: BN843_10010, BN843_15240; pyruvate dehydrogenase E2 component (dihydrolipoyllysine-residue acetyltransferase): BN843_10000. Alternatively: 2 Reduced ferredoxin + Acetyl-CoA + CO2 + 2 H+ <=> 2 Oxidized ferredoxin + Pyruvate + CoA (R01196, EC 1.2.7.11). Catalysed by 2-oxoglutarate/2-oxoacid ferredoxin oxidoreductase subunit alpha: BN843_11970; 2-oxoglutarate/2-oxoacid ferredoxin oxidoreductase subunit beta: BN843_11980.
(4) Enzyme N6-(dihydrolipoyl)lysine <=> Enzyme N6-(lipoyl)lysine. Reaction R07618 (BN843_10010, BN843_15240), as in step 6 of module M00009.

## Arginine biosynthesis, ornithine => arginine (module M00844, complete in this genome)
(1) Carbamoyl phosphate + L-Ornithine <=> L-Citrulline. Carbamoyl phosphate + L-Ornithine <=> Orthophosphate + L-Citrulline (R01398, EC 2.1.3.3). Catalysed by ornithine carbamoyltransferase: BN843_10730, BN843_26720, BN843_440.
(2) L-Citrulline + L-Aspartate <=> N-(L-Arginino)succinate. ATP + L-Citrulline + L-Aspartate <=> AMP + Diphosphate + N-(L-Arginino)succinate (R01954, EC 6.3.4.5). Catalysed by argininosuccinate synthase: BN843_8660.
(3) N-(L-Arginino)succinate <=> L-Arginine + Fumarate. N-(L-Arginino)succinate <=> Fumarate + L-Arginine (R01086, EC 4.3.2.1). Catalysed by argininosuccinate lyase: BN843_8650.

## Staphylopine biosynthesis, L-histidine => staphylopine (module M00949, complete in this genome)
(1) L-Histidine <=> D-Histidine (R12313, EC 5.1.1.24). Catalysed by histidine racemase: BN843_25100.
(2) D-Histidine <=> (2S)-2-Amino-4-{[(1R)-1-carboxy-2-(1H-imidazol-4-yl)ethyl]amino}butanoate. S-Adenosyl-L-methionine + D-Histidine <=> (2S)-2-Amino-4-{[(1R)-1-carboxy-2-(1H-imidazol-4-yl)ethyl]amino}butanoate + 5'-Methylthioadenosine (R12341, EC 2.5.1.152). Catalysed by histidine 2-aminobutanoyltransferase: BN843_25090.
(3) (2S)-2-Amino-4-{[(1R)-1-carboxy-2-(1H-imidazol-4-yl)ethyl]amino}butanoate <=> Staphylopine. Staphylopine + NADP+ + H2O <=> (2S)-2-Amino-4-{[(1R)-1-carboxy-2-(1H-imidazol-4-yl)ethyl]amino}butanoate + Pyruvate + NADPH + H+ (R12237, EC 1.5.1.52). Catalysed by staphylopine/pseudopaline/yersinopine dehydrogenase: BN843_25080.

## Cysteine biosynthesis, serine => cysteine (module M00021, complete in this genome)
(1) L-Serine <=> O-Acetyl-L-serine. L-Serine + Acetyl-CoA <=> O-Acetyl-L-serine + CoA (R00586, EC 2.3.1.30). Catalysed by serine O-acetyltransferase: BN843_5220.
(2) O-Acetyl-L-serine + Hydrogen sulfide <=> L-Cysteine. O-Acetyl-L-serine + Hydrogen sulfide <=> L-Cysteine + Acetate (R00897, EC 2.5.1.47). Catalysed by cysteine synthase: BN843_4970.

## Phosphate acetyltransferase-acetate kinase pathway, acetyl-CoA => acetate (module M00579, complete in this genome)
(1) Acetyl-CoA <=> Acetyl phosphate. Acetyl-CoA + Orthophosphate <=> CoA + Acetyl phosphate (R00230, EC 2.3.1.8). Catalysed by phosphate acetyltransferase: BN843_5810.
(2) Acetyl phosphate <=> Acetate. ATP + Acetate <=> ADP + Acetyl phosphate (R00315, EC 2.7.2.1). Catalysed by acetate kinase: BN843_17140.

## Lipoic acid biosynthesis, animals and bacteria, octanoyl-ACP => dihydrolipoyl-H => dihydrolipoyl-E2 (module M00883, complete in this genome)
(1) Octanoyl-[acp] <=> [Glycine cleavage system H]-N6-octanoyl-L-lysine. Reaction R12428. No gene is listed for this step.
(2) [Glycine cleavage system H]-N6-octanoyl-L-lysine <=> Dihydrolipoylprotein. [Glycine cleavage system H]-N6-octanoyl-L-lysine + [Fe-S] cluster scaffold protein carrying a [4Fe-4S]2+ cluster + 2 S-Adenosyl-L-methionine + 2 Reduced [2Fe-2S] ferredoxin + 8 H+ <=> Dihydrolipoylprotein + [Fe-S] cluster scaffold protein + 2 Hydrogen sulfide + 4 Fe2+ + 2 L-Methionine + 2 5'-Deoxyadenosine + 2 Oxidized [2Fe-2S] ferredoxin (R12424, EC 2.8.1.8). Catalysed by lipoyl synthase: BN843_8300.
(3) Dihydrolipoylprotein <=> Enzyme N6-(dihydrolipoyl)lysine. Dihydrolipoylprotein + Lipoyl-carrier protein E2 <=> Glycine cleavage system H + Enzyme N6-(dihydrolipoyl)lysine (R12432, EC 2.3.1.204). Catalysed by lipoyl-[GcvH]:protein N-lipoyltransferase: BN843_5820.

## UDP-ManNAcA biosynthesis, UDP-GlcNAc => UDP-ManNAcA (module M01014, complete in this genome)
(1) UDP-N-acetyl-alpha-D-glucosamine <=> UDP-N-acetyl-D-mannosamine (R00420, EC 5.1.3.14). Catalysed by UDP-N-acetylglucosamine 2-epimerase (non-hydrolysing): BN843_1700, BN843_21480.
(2) UDP-N-acetyl-D-mannosamine <=> UDP-N-acetyl-D-mannosaminouronate. UDP-N-acetyl-D-mannosamine + 2 NAD+ + H2O <=> UDP-N-acetyl-D-mannosaminouronate + 2 NADH + 2 H+ (R03317, EC 1.1.1.336). Catalysed by UDP-N-acetyl-D-mannosaminuronic acid dehydrogenase: BN843_1690.

## Histidine biosynthesis, PRPP => histidine (module M00026, partly present)
(1) 5-Phospho-alpha-D-ribose 1-diphosphate <=> 1-(5-Phospho-D-ribosyl)-ATP. 1-(5-Phospho-D-ribosyl)-ATP + Diphosphate <=> ATP + 5-Phospho-alpha-D-ribose 1-diphosphate (R01071, EC 2.4.2.17). Catalysed by ATP phosphoribosyltransferase: BN843_27170.
(2) 1-(5-Phospho-D-ribosyl)-ATP <=> Phosphoribosyl-AMP. 1-(5-Phospho-D-ribosyl)-ATP + H2O <=> Phosphoribosyl-AMP + Diphosphate (R04035, EC 3.6.1.31). Catalysed by phosphoribosyl-AMP cyclohydrolase / phosphoribosyl-ATP pyrophosphohydrolase: BN843_27100.
(3) Phosphoribosyl-AMP <=> 5-(5-Phospho-D-ribosylaminoformimino)-1-(5-phosphoribosyl)-imidazole-4-carboxamide. Phosphoribosyl-AMP + H2O <=> 5-(5-Phospho-D-ribosylaminoformimino)-1-(5-phosphoribosyl)-imidazole-4-carboxamide (R04037, EC 3.5.4.19). Catalysed by phosphoribosyl-AMP cyclohydrolase / phosphoribosyl-ATP pyrophosphohydrolase: BN843_27100.
(4) 5-(5-Phospho-D-ribosylaminoformimino)-1-(5-phosphoribosyl)-imidazole-4-carboxamide <=> N-(5'-Phospho-D-1'-ribulosylformimino)-5-amino-1-(5''-phospho-D-ribosyl)-4-imidazolecarboxamide (R04640, EC 5.3.1.16). Catalysed by phosphoribosylformimino-5-aminoimidazole carboxamide ribotide isomerase: BN843_27120.
(5) N-(5'-Phospho-D-1'-ribulosylformimino)-5-amino-1-(5''-phospho-D-ribosyl)-4-imidazolecarboxamide <=> D-erythro-1-(Imidazol-4-yl)glycerol 3-phosphate. N-(5'-Phospho-D-1'-ribulosylformimino)-5-amino-1-(5''-phospho-D-ribosyl)-4-imidazolecarboxamide + L-Glutamine <=> D-erythro-1-(Imidazol-4-yl)glycerol 3-phosphate + 1-(5'-Phosphoribosyl)-5-amino-4-imidazolecarboxamide + L-Glutamate (R04558, EC 4.3.2.10). Catalysed by imidazole glycerol-phosphate synthase subunit HisF: BN843_27110; imidazole glycerol-phosphate synthase subunit HisH: BN843_27130.
(6) D-erythro-1-(Imidazol-4-yl)glycerol 3-phosphate <=> 3-(Imidazol-4-yl)-2-oxopropyl phosphate. D-erythro-1-(Imidazol-4-yl)glycerol 3-phosphate <=> 3-(Imidazol-4-yl)-2-oxopropyl phosphate + H2O (R03457, EC 4.2.1.19). Catalysed by imidazoleglycerol-phosphate dehydratase: BN843_27140.
(7) 3-(Imidazol-4-yl)-2-oxopropyl phosphate <=> L-Histidinol phosphate. L-Histidinol phosphate + 2-Oxoglutarate <=> 3-(Imidazol-4-yl)-2-oxopropyl phosphate + L-Glutamate (R03243, EC 2.6.1.9). Catalysed by histidinol-phosphate aminotransferase: BN843_27150, BN843_7240.
(8) L-Histidinol phosphate <=> L-Histidinol. Reaction R03013. No gene is listed for this step.
(9) L-Histidinol <=> L-Histidinal. L-Histidinol + NAD+ <=> L-Histidinal + NADH + H+ (R03012, EC 1.1.1.23). Catalysed by histidinol dehydrogenase: BN843_27160.
(10) L-Histidinal <=> L-Histidine. L-Histidinal + H2O + NAD+ <=> L-Histidine + NADH + H+ (R01163, EC 1.1.1.23). Catalysed by histidinol dehydrogenase: BN843_27160.

## Heme biosynthesis, plants and bacteria, glutamate => heme (module M00121, partly present)
(1) L-Glutamate <=> L-Glutamyl-tRNA(Glu). tRNA(Glu) + L-Glutamate + ATP <=> L-Glutamyl-tRNA(Glu) + Diphosphate + AMP (R05578, EC 6.1.1.24). Catalysed by nondiscriminating glutamyl-tRNA synthetase: BN843_5210.
(2) L-Glutamyl-tRNA(Glu) <=> (S)-4-Amino-5-oxopentanoate. Reaction R04109 (BN843_16730), as in step 1 of module M00926.
(3) (S)-4-Amino-5-oxopentanoate <=> 5-Aminolevulinate. Reaction R02272 (BN843_16680, BN843_19010), as in step 2 of module M00926.
(4) 5-Aminolevulinate <=> Porphobilinogen. Reaction R00036 (BN843_16690), as in step 3 of module M00926.
(5) Porphobilinogen <=> Hydroxymethylbilane. Reaction R00084 (BN843_16710), as in step 4 of module M00926.
(6) Hydroxymethylbilane <=> Uroporphyrinogen III. Reaction R03165 (BN843_16700), as in step 5 of module M00926.
(7) Uroporphyrinogen III <=> Coproporphyrinogen III. Reaction R03197 (BN843_18450), as in step 6 of module M00926.
(8) Coproporphyrinogen III <=> Protoporphyrinogen IX. Reaction R03220 or R06895. No gene is listed for this step.
(9) Protoporphyrinogen IX <=> Protoporphyrin. Protoporphyrinogen IX + 3 Oxygen <=> Protoporphyrin + 3 Hydrogen peroxide (R03222, EC 1.3.3.4). Catalysed by protoporphyrinogen/coproporphyrinogen III oxidase: BN843_18430.
(10) Protoporphyrin <=> Heme. Protoporphyrin + Fe2+ <=> Heme + 2 H+ (R00310, EC 4.98.1.1). Catalysed by protoporphyrin/coproporphyrin ferrochelatase: BN843_18440.

## Lysine biosynthesis, acetyl-DAP pathway, aspartate => lysine (module M00525, partly present)
(1) L-Aspartate <=> 4-Phospho-L-aspartate. Reaction R00480 (BN843_12430, BN843_13070), as in step 1 of module M00017.
(2) 4-Phospho-L-aspartate <=> L-Aspartate 4-semialdehyde. Reaction R02291 (BN843_13080), as in step 2 of module M00017.
(3) L-Aspartate 4-semialdehyde <=> (2S,4S)-4-Hydroxy-2,3,4,5-tetrahydrodipicolinate. L-Aspartate 4-semialdehyde + Pyruvate <=> (2S,4S)-4-Hydroxy-2,3,4,5-tetrahydrodipicolinate + H2O (R10147, EC 4.3.3.7). Catalysed by 4-hydroxy-tetrahydrodipicolinate synthase: BN843_13090.
(4) (2S,4S)-4-Hydroxy-2,3,4,5-tetrahydrodipicolinate <=> 2,3,4,5-Tetrahydrodipicolinate. 2,3,4,5-Tetrahydrodipicolinate + NAD+ + H2O <=> (2S,4S)-4-Hydroxy-2,3,4,5-tetrahydrodipicolinate + NADH + H+ (R04198, EC 1.17.1.8). Catalysed by 4-hydroxy-tetrahydrodipicolinate reductase: BN843_13100. Alternatively: 2,3,4,5-Tetrahydrodipicolinate + NADP+ + H2O <=> (2S,4S)-4-Hydroxy-2,3,4,5-tetrahydrodipicolinate + NADPH + H+ (R04199, EC 1.17.1.8). Catalysed by 4-hydroxy-tetrahydrodipicolinate reductase: BN843_13100.
(5) 2,3,4,5-Tetrahydrodipicolinate <=> N-Acetyl-L-2-amino-6-oxopimelate. 2,3,4,5-Tetrahydrodipicolinate + Acetyl-CoA + H2O <=> N-Acetyl-L-2-amino-6-oxopimelate + CoA (R04364, EC 2.3.1.89). Catalysed by tetrahydrodipicolinate N-acetyltransferase: BN843_13110.
(6) N-Acetyl-L-2-amino-6-oxopimelate <=> N6-Acetyl-LL-2,6-diaminoheptanedioate. N6-Acetyl-LL-2,6-diaminoheptanedioate + 2-Oxoglutarate <=> N-Acetyl-L-2-amino-6-oxopimelate + L-Glutamate (R04467, EC 2.6.1.-). Catalysed by aminotransferase: BN843_9560.
(7) N6-Acetyl-LL-2,6-diaminoheptanedioate <=> LL-2,6-Diaminoheptanedioate. Reaction R02733. No gene is listed for this step.
(8) LL-2,6-Diaminoheptanedioate <=> meso-2,6-Diaminoheptanedioate. Reaction R02735. No gene is listed for this step.
(9) meso-2,6-Diaminoheptanedioate <=> L-Lysine. meso-2,6-Diaminoheptanedioate <=> L-Lysine + CO2 (R00451, EC 4.1.1.20). Catalysed by diaminopimelate decarboxylase: BN843_13140.

## Pimeloyl-ACP biosynthesis, BioC-BioH pathway, malonyl-ACP => pimeloyl-ACP (module M00572, partly present)
(1) Malonyl-[acyl-carrier protein] <=> Malonyl-[acp] methyl ester. Reaction R09543. No gene is listed for this step.
(2) Malonyl-[acp] methyl ester <=> 3-Ketoglutaryl-[acp] methyl ester. Malonyl-[acp] methyl ester + Malonyl-[acyl-carrier protein] <=> 3-Ketoglutaryl-[acp] methyl ester + CO2 + Acyl-carrier protein (R10115, EC 2.3.1.179). Catalysed by 3-oxoacyl-[acyl-carrier-protein] synthase II: BN843_8880.
(3) 3-Ketoglutaryl-[acp] methyl ester <=> 3-Hydroxyglutaryl-[acp] methyl ester. 3-Ketoglutaryl-[acp] methyl ester + NADPH + H+ <=> 3-Hydroxyglutaryl-[acp] methyl ester + NADP+ (R10116, EC 1.1.1.100). Catalysed by 3-oxoacyl-[acyl-carrier protein] reductase: BN843_11390, BN843_11880.
(4) 3-Hydroxyglutaryl-[acp] methyl ester <=> Enoylglutaryl-[acp] methyl ester. 3-Hydroxyglutaryl-[acp] methyl ester <=> Enoylglutaryl-[acp] methyl ester + H2O (R10117, EC 4.2.1.59). Catalysed by 3-hydroxyacyl-[acyl-carrier-protein] dehydratase: BN843_21360.
(5) Enoylglutaryl-[acp] methyl ester <=> Glutaryl-[acp] methyl ester. Enoylglutaryl-[acp] methyl ester + NADPH + H+ <=> Glutaryl-[acp] methyl ester + NADP+ (R10118, EC 1.3.1.10). Catalysed by enoyl-[acyl-carrier protein] reductase I: BN843_9150.
(6) Glutaryl-[acp] methyl ester <=> 3-Ketopimeloyl-[acp] methyl ester. Glutaryl-[acp] methyl ester + Malonyl-[acyl-carrier protein] <=> 3-Ketopimeloyl-[acp] methyl ester + CO2 + Acyl-carrier protein (R10119, EC 2.3.1.179). Catalysed by 3-oxoacyl-[acyl-carrier-protein] synthase II: BN843_8880.
(7) 3-Ketopimeloyl-[acp] methyl ester <=> 3-Hydroxypimeloyl-[acp] methyl ester. 3-Ketopimeloyl-[acp] methyl ester + NADPH + H+ <=> 3-Hydroxypimeloyl-[acp] methyl ester + NADP+ (R10120, EC 1.1.1.100). Catalysed by 3-oxoacyl-[acyl-carrier protein] reductase: BN843_11390, BN843_11880.
(8) 3-Hydroxypimeloyl-[acp] methyl ester <=> Enoylpimeloyl-[acp] methyl ester. 3-Hydroxypimeloyl-[acp] methyl ester <=> Enoylpimeloyl-[acp] methyl ester + H2O (R10121, EC 4.2.1.59). Catalysed by 3-hydroxyacyl-[acyl-carrier-protein] dehydratase: BN843_21360.
(9) Enoylpimeloyl-[acp] methyl ester <=> Pimeloyl-[acyl-carrier protein] methyl ester. Enoylpimeloyl-[acp] methyl ester + NADPH + H+ <=> Pimeloyl-[acyl-carrier protein] methyl ester + NADP+ (R10122, EC 1.3.1.10). Catalysed by enoyl-[acyl-carrier protein] reductase I: BN843_9150.
(10) Pimeloyl-[acyl-carrier protein] methyl ester <=> Pimeloyl-[acyl-carrier protein]. Reaction R09725. No gene is listed for this step.

## Siroheme biosynthesis, glutamyl-tRNA => siroheme (module M00846, partly present)
(1) L-Glutamyl-tRNA(Glu) <=> (S)-4-Amino-5-oxopentanoate. Reaction R04109 (BN843_16730), as in step 1 of module M00926.
(2) (S)-4-Amino-5-oxopentanoate <=> 5-Aminolevulinate. Reaction R02272 (BN843_16680, BN843_19010), as in step 2 of module M00926.
(3) 5-Aminolevulinate <=> Porphobilinogen. Reaction R00036 (BN843_16690), as in step 3 of module M00926.
(4) Porphobilinogen <=> Hydroxymethylbilane. Reaction R00084 (BN843_16710), as in step 4 of module M00926.
(5) Hydroxymethylbilane <=> Uroporphyrinogen III. Reaction R03165 (BN843_16700), as in step 5 of module M00926.
(6) Uroporphyrinogen III <=> Precorrin 2. 2 S-Adenosyl-L-methionine + Uroporphyrinogen III <=> 2 S-Adenosyl-L-homocysteine + Precorrin 2 (R03194, EC 2.1.1.107). Catalysed by uroporphyrin-III C-methyltransferase: BN843_24390.
(7) Precorrin 2 <=> Sirohydrochlorin. Precorrin 2 + NAD+ <=> Sirohydrochlorin + NADH + H+ (R03947, EC 1.3.1.76). Catalysed by precorrin-2 dehydrogenase: BN843_26550.
(8) Sirohydrochlorin <=> Siroheme. Reaction R02864. No gene is listed for this step.

## De novo pyrimidine biosynthesis, glutamine (+ PRPP) => UMP (module M00051, partly present)
(1) L-Glutamine <=> Carbamoyl phosphate. 2 ATP + L-Glutamine + HCO3- + H2O <=> 2 ADP + Orthophosphate + L-Glutamate + Carbamoyl phosphate (R00575, EC 6.3.5.5). Catalysed by carbamoyl-phosphate synthase large subunit: BN843_11100; carbamoyl-phosphate synthase small subunit: BN843_11090.
(2) Carbamoyl phosphate <=> N-Carbamoyl-L-aspartate. Carbamoyl phosphate + L-Aspartate <=> Orthophosphate + N-Carbamoyl-L-aspartate (R01397, EC 2.1.3.2). Catalysed by aspartate carbamoyltransferase catalytic subunit: BN843_11070.
(3) N-Carbamoyl-L-aspartate <=> (S)-Dihydroorotate. (S)-Dihydroorotate + H2O <=> N-Carbamoyl-L-aspartate (R01993, EC 3.5.2.3). Catalysed by dihydroorotase: BN843_11080.
(4) (S)-Dihydroorotate <=> Orotate. (S)-Dihydroorotate + Fumarate <=> Orotate + Succinate (R01867, EC 1.3.98.1). Catalysed by dihydroorotate dehydrogenase (fumarate): BN843_26270.
(5) Orotate + 5-Phospho-alpha-D-ribose 1-diphosphate <=> Orotidine 5'-phosphate. Orotidine 5'-phosphate + Diphosphate <=> Orotate + 5-Phospho-alpha-D-ribose 1-diphosphate (R01870, EC 2.4.2.10). Catalysed by orotate phosphoribosyltransferase: BN843_11120.
(6) Orotidine 5'-phosphate <=> UMP. Orotidine 5'-phosphate <=> UMP + CO2 (R00965, EC 4.1.1.23). Catalysed by orotidine-5'-phosphate decarboxylase: BN843_11110.

## C5 isoprenoid biosynthesis, mevalonate pathway (module M00095, partly present)
(1) Acetyl-CoA <=> Acetoacetyl-CoA. 2 Acetyl-CoA <=> CoA + Acetoacetyl-CoA (R00238, EC 2.3.1.16, 2.3.1.9). Catalysed by acetyl-CoA C-acetyltransferase: BN843_3600, BN843_5690; acetyl-CoA acyltransferase: BN843_2290.
(2) Acetoacetyl-CoA + Acetyl-CoA <=> (S)-3-Hydroxy-3-methylglutaryl-CoA. (S)-3-Hydroxy-3-methylglutaryl-CoA + CoA <=> Acetyl-CoA + H2O + Acetoacetyl-CoA (R01978, EC 2.3.3.10). Catalysed by hydroxymethylglutaryl-CoA synthase: BN843_25820.
(3) (S)-3-Hydroxy-3-methylglutaryl-CoA <=> (R)-Mevalonate. Reaction R02082. No gene is listed for this step.
(4) (R)-Mevalonate <=> (R)-5-Phosphomevalonate. ATP + (R)-Mevalonate <=> ADP + (R)-5-Phosphomevalonate (R02245, EC 2.7.1.36). Catalysed by mevalonate kinase: BN843_5830.
(5) (R)-5-Phosphomevalonate <=> (R)-5-Diphosphomevalonate. ATP + (R)-5-Phosphomevalonate <=> ADP + (R)-5-Diphosphomevalonate (R03245, EC 2.7.4.2). Catalysed by phosphomevalonate kinase: BN843_5850.
(6) (R)-5-Diphosphomevalonate <=> Isopentenyl diphosphate. ATP + (R)-5-Diphosphomevalonate <=> ADP + Orthophosphate + Isopentenyl diphosphate + CO2 (R01121, EC 4.1.1.33). Catalysed by diphosphomevalonate decarboxylase: BN843_5840.
(7) Isopentenyl diphosphate <=> Dimethylallyl diphosphate (R01123, EC 5.3.3.2). Catalysed by isopentenyl-diphosphate Delta-isomerase: BN843_23860.

## Cysteine biosynthesis, methionine => cysteine (module M00609, partly present)
(1) L-Methionine <=> S-Adenosyl-L-methionine. Orthophosphate + Diphosphate + S-Adenosyl-L-methionine <=> ATP + L-Methionine + H2O (R00177, EC 2.5.1.6). Catalysed by S-adenosylmethionine synthetase: BN843_17920.
(2) S-Adenosyl-L-methionine <=> S-Adenosyl-L-homocysteine. Reaction R10404. No gene is listed for this step.
(3) S-Adenosyl-L-homocysteine <=> S-Ribosyl-L-homocysteine. S-Adenosyl-L-homocysteine + H2O <=> S-Ribosyl-L-homocysteine + Adenine (R00194, EC 3.2.2.9). Catalysed by adenosylhomocysteine nucleosidase: BN843_16020.
(4) S-Ribosyl-L-homocysteine <=> L-Homocysteine. S-Ribosyl-L-homocysteine <=> (S)-4,5-Dihydroxypentane-2,3-dione + L-Homocysteine (R01291, EC 4.4.1.21). Catalysed by S-ribosylhomocysteine lyase: BN843_21710.
(5) L-Homocysteine <=> L-Cystathionine. O-Acetyl-L-serine + L-Homocysteine <=> L-Cystathionine + Acetate (R10305, EC 2.5.1.134). Catalysed by cystathionine beta-synthase (O-acetyl-L-serine): BN843_4420.
(6) L-Cystathionine <=> L-Cysteine. L-Cystathionine + H2O <=> L-Cysteine + Ammonia + 2-Oxobutanoate (R01001, EC 4.4.1.1). Catalysed by cystathionine gamma-lyase / homocysteine desulfhydrase: BN843_4430.

## Pyrimidine deoxyribonucleotide biosynthesis, UDP => dTTP (module M00938, partly present)
(1) UDP <=> dUDP. Reaction R02018 (BN843_7310, BN843_7320), as in step 7 of module M00053.
(2) dUDP <=> dUTP. Reaction R02331 (BN843_14040), as in step 8 of module M00053.
(3) dUTP <=> dUMP. Reaction R02100. No gene is listed for this step.
(4) dUMP <=> dTMP. dUMP + 5,10-Methylenetetrahydrofolate <=> Dihydrofolate + dTMP (R02101, EC 2.1.1.45). Catalysed by thymidylate synthase: BN843_13440.
(5) dTMP <=> dTDP. ATP + dTMP <=> ADP + dTDP (R02094, EC 2.7.4.9). Catalysed by dTMP kinase: BN843_4650.
(6) dTDP <=> dTTP. ATP + dTDP <=> ADP + dTTP (R02093, EC 2.7.4.6). Catalysed by nucleoside-diphosphate kinase: BN843_14040.

## Methylcitrate cycle (module M00982, partly present)
(1) Oxaloacetate + Propanoyl-CoA <=> 2-Methylcitrate. 2-Methylcitrate + CoA <=> Propanoyl-CoA + Oxaloacetate + H2O (R00931, EC 2.3.3.5). Catalysed by 2-methylcitrate synthase: BN843_16950.
(2) 2-Methylcitrate <=> 2-Methyl-trans-aconitate. Reaction R11263. No gene is listed for this step.
(3) 2-Methyl-trans-aconitate <=> (Z)-But-2-ene-1,2,3-tricarboxylate. Reaction R11264. No gene is listed for this step.
(4) (Z)-But-2-ene-1,2,3-tricarboxylate <=> (2S,3R)-3-Hydroxybutane-1,2,3-tricarboxylate. (2S,3R)-3-Hydroxybutane-1,2,3-tricarboxylate <=> (Z)-But-2-ene-1,2,3-tricarboxylate + H2O (R04425, EC 4.2.1.99). Catalysed by aconitate hydratase A / 2-methylisocitrate dehydratase: BN843_12650.
(5) (2S,3R)-3-Hydroxybutane-1,2,3-tricarboxylate <=> Succinate. Reaction R00409. No gene is listed for this step.
(6) Succinate <=> Fumarate. Reaction R02164 (BN843_10520, BN843_10530, BN843_10510), as in step 8 of module M00009.
(7) Fumarate <=> (S)-Malate. Reaction R01082 (BN843_18620), as in step 9 of module M00009.
(8) (S)-Malate <=> Oxaloacetate. Reaction R00361 (BN843_24060, BN843_26430), as in step 10 of module M00009.

## Ornithine biosynthesis, glutamate => ornithine (module M00028, partly present)
(1) L-Glutamate <=> N-Acetyl-L-glutamate. Acetyl-CoA + L-Glutamate <=> CoA + N-Acetyl-L-glutamate (R00259, EC 2.3.1.1). Catalysed by glutamate N-acetyltransferase / amino-acid N-acetyltransferase: BN843_1880.
(2) N-Acetyl-L-glutamate <=> N-Acetyl-L-glutamate 5-phosphate. ATP + N-Acetyl-L-glutamate <=> ADP + N-Acetyl-L-glutamate 5-phosphate (R02649, EC 2.7.2.8). Catalysed by acetylglutamate kinase: BN843_1870.
(3) N-Acetyl-L-glutamate 5-phosphate <=> N-Acetyl-L-glutamate 5-semialdehyde. N-Acetyl-L-glutamate 5-semialdehyde + Orthophosphate + NADP+ <=> N-Acetyl-L-glutamate 5-phosphate + NADPH + H+ (R03443, EC 1.2.1.38). Catalysed by N-acetyl-gamma-glutamyl-phosphate reductase: BN843_1890.
(4) N-Acetyl-L-glutamate 5-semialdehyde <=> N-Acetylornithine. Reaction R02283. No gene is listed for this step.
(5) N-Acetylornithine <=> L-Ornithine. N-Acetylornithine + L-Glutamate <=> L-Ornithine + N-Acetyl-L-glutamate (R02282, EC 2.3.1.35). Catalysed by glutamate N-acetyltransferase / amino-acid N-acetyltransferase: BN843_1880.

## Phenylalanine biosynthesis, chorismate => phenylpyruvate => phenylalanine (module M00024, partly present)
(1) Chorismate <=> Prephenate (R01715, EC 5.4.99.5). Catalysed by chorismate mutase: BN843_16440; 3-deoxy-7-phosphoheptulonate synthase / chorismate mutase: BN843_17400.
(2) Prephenate <=> Phenylpyruvate. Prephenate <=> Phenylpyruvate + H2O + CO2 (R01373, EC 4.2.1.51). Catalysed by prephenate dehydratase: BN843_19550.
(3) Phenylpyruvate <=> L-Phenylalanine. L-Phenylalanine + 2-Oxoglutarate <=> Phenylpyruvate + L-Glutamate (R00694, EC 2.6.1.9). Catalysed by histidinol-phosphate aminotransferase: BN843_27150, BN843_7240.

## Tyrosine biosynthesis, chorismate => HPP => tyrosine (module M00025, partly present)
(1) Chorismate <=> Prephenate. Reaction R01715 (BN843_16440, BN843_17400), as in step 1 of module M00024.
(2) Prephenate <=> 3-(4-Hydroxyphenyl)pyruvate. Prephenate + NAD+ <=> 3-(4-Hydroxyphenyl)pyruvate + CO2 + NADH + H+ (R01728, EC 1.3.1.12). Catalysed by prephenate dehydrogenase: BN843_12790.
(3) 3-(4-Hydroxyphenyl)pyruvate <=> L-Tyrosine. L-Tyrosine + 2-Oxoglutarate <=> 3-(4-Hydroxyphenyl)pyruvate + L-Glutamate (R00734, EC 2.6.1.9). Catalysed by histidinol-phosphate aminotransferase: BN843_27150, BN843_7240.

## Isoleucine biosynthesis, pyruvate => 2-oxobutanoate (module M00535, partly present)
(1) Pyruvate <=> (R)-2-Methylmalate. Reaction R07399. No gene is listed for this step.
(2) (R)-2-Methylmalate <=> 2-Methylmaleate. (R)-2-Methylmalate <=> 2-Methylmaleate + H2O (R03896, EC 4.2.1.35). Catalysed by 3-isopropylmalate/(R)-2-methylmalate dehydratase large subunit: BN843_20920; 3-isopropylmalate/(R)-2-methylmalate dehydratase small subunit: BN843_20930.
(3) 2-Methylmaleate <=> D-erythro-3-Methylmalate. 2-Methylmaleate + H2O <=> D-erythro-3-Methylmalate (R03898, EC 4.2.1.35). Catalysed by 3-isopropylmalate/(R)-2-methylmalate dehydratase large subunit: BN843_20920; 3-isopropylmalate/(R)-2-methylmalate dehydratase small subunit: BN843_20930.
(4) D-erythro-3-Methylmalate <=> 2-Oxobutanoate. 2-Oxobutanoate + CO2 + NADH + H+ <=> D-erythro-3-Methylmalate + NAD+ (R00994, EC 1.1.1.85). Catalysed by 3-isopropylmalate dehydrogenase: BN843_20910.

## Assimilatory nitrate reduction, nitrate => ammonia (module M00531, partly present)
(1) Nitrate <=> Nitrite. Nitrite + Acceptor + H2O <=> Nitrate + Reduced acceptor (R00798, EC 1.7.99.-). Catalysed by nitrate reductase / nitrite oxidoreductase, alpha subunit: BN843_24380; nitrate reductase / nitrite oxidoreductase, beta subunit: BN843_24370; nitrate reductase gamma subunit: BN843_24350.
(2) Nitrite <=> Ammonia. Ammonia + 3 NAD+ + 2 H2O <=> Nitrite + 3 NADH + 3 H+ (R00787, EC 1.7.1.4). Catalysed by nitrite reductase [NAD(P)H] small subunit: BN843_24400; nitrite reductase [NAD(P)H] large subunit: BN843_24410. Alternatively: Ammonia + 3 NADP+ + 2 H2O <=> Nitrite + 3 NADPH + 3 H+ (R00789, EC 1.7.1.4). Catalysed by nitrite reductase [NAD(P)H] small subunit: BN843_24400; nitrite reductase [NAD(P)H] large subunit: BN843_24410.
